A KEGG organism pathway
Organism: Burkholderia ambifaria MC40-6 (Prokaryotes > Bacteria > Betaproteobacteria > Burkholderia)
The steps and any description are KEGG's general ones. This genome's genes are matched to them by orthology.

## Reaction sequence 1
(1) Pyruvate + Thiamin diphosphate => 2-(alpha-Hydroxyethyl)thiamine diphosphate. Pyruvate + Thiamin diphosphate <=> 2-(alpha-Hydroxyethyl)thiamine diphosphate + CO2 (R00014, EC 1.2.4.1). Catalysed by pyruvate dehydrogenase E1 component: BamMC406_3310, BamMC406_2047.
(2) 2-(alpha-Hydroxyethyl)thiamine diphosphate + Enzyme N6-(lipoyl)lysine <=> [Dihydrolipoyllysine-residue acetyltransferase] S-acetyldihydrolipoyllysine + Thiamin diphosphate (R03270, EC 1.2.4.1). Catalysed by pyruvate dehydrogenase E1 component: BamMC406_3310, BamMC406_2047.
(3) [Dihydrolipoyllysine-residue acetyltransferase] S-acetyldihydrolipoyllysine => Acetyl-CoA + Enzyme N6-(dihydrolipoyl)lysine. Acetyl-CoA + Enzyme N6-(dihydrolipoyl)lysine <=> CoA + [Dihydrolipoyllysine-residue acetyltransferase] S-acetyldihydrolipoyllysine (R02569, EC 2.3.1.12). Catalysed by pyruvate dehydrogenase E2 component (dihydrolipoyllysine-residue acetyltransferase): BamMC406_2046, BamMC406_1748.
* Alternative to steps 1-3: Pyruvate => Acetyl-CoA. Pyruvate + CoA + NAD+ <=> Acetyl-CoA + CO2 + NADH + H+ (R00209, EC 1.2.1.104). Catalysed by pyruvate dehydrogenase E1 component: BamMC406_3310, BamMC406_2047; dihydrolipoyl dehydrogenase: BamMC406_1137, BamMC406_1432, BamMC406_2045; pyruvate dehydrogenase E2 component (dihydrolipoyllysine-residue acetyltransferase): BamMC406_2046, BamMC406_1748.
(4) Enzyme N6-(dihydrolipoyl)lysine <=> Enzyme N6-(lipoyl)lysine. Enzyme N6-(dihydrolipoyl)lysine + NAD+ <=> Enzyme N6-(lipoyl)lysine + NADH + H+ (R07618, EC 1.8.1.4). Catalysed by dihydrolipoyl dehydrogenase: BamMC406_1137, BamMC406_1432, BamMC406_2045.

## Reaction sequence 2
(1) Octanoyl-[acp] => [Lipoyl-carrier protein E2]-N6-octanoyl-L-lysine. Octanoyl-[acp] + Lipoyl-carrier protein E2 <=> [Lipoyl-carrier protein E2]-N6-octanoyl-L-lysine + Acyl-carrier protein (R12427, EC 2.3.1.181). Catalysed by lipoyl(octanoyl) transferase: BamMC406_2800.
(2) [Lipoyl-carrier protein E2]-N6-octanoyl-L-lysine => Enzyme N6-(dihydrolipoyl)lysine. [Lipoyl-carrier protein E2]-N6-octanoyl-L-lysine + [Fe-S] cluster scaffold protein carrying a [4Fe-4S]2+ cluster + 2 S-Adenosyl-L-methionine + 2 Reduced [2Fe-2S] ferredoxin + 8 H+ <=> Enzyme N6-(dihydrolipoyl)lysine + [Fe-S] cluster scaffold protein + 2 Hydrogen sulfide + 4 Fe2+ + 2 L-Methionine + 2 5'-Deoxyadenosine + 2 Oxidized [2Fe-2S] ferredoxin (R12423, EC 2.8.1.8). Catalysed by lipoyl synthase: BamMC406_1747, BamMC406_2799.
(3) From the substrate of step 1: Octanoyl-[acp] => [Glycine cleavage system H]-N6-octanoyl-L-lysine. Octanoyl-[acp] + Glycine cleavage system H <=> [Glycine cleavage system H]-N6-octanoyl-L-lysine + Acyl-carrier protein (R12428, EC 2.3.1.181). Catalysed by lipoyl(octanoyl) transferase: BamMC406_2800.
(4) [Glycine cleavage system H]-N6-octanoyl-L-lysine => Dihydrolipoylprotein. [Glycine cleavage system H]-N6-octanoyl-L-lysine + [Fe-S] cluster scaffold protein carrying a [4Fe-4S]2+ cluster + 2 S-Adenosyl-L-methionine + 2 Reduced [2Fe-2S] ferredoxin + 8 H+ <=> Dihydrolipoylprotein + [Fe-S] cluster scaffold protein + 2 Hydrogen sulfide + 4 Fe2+ + 2 L-Methionine + 2 5'-Deoxyadenosine + 2 Oxidized [2Fe-2S] ferredoxin (R12424, EC 2.8.1.8). Catalysed by lipoyl synthase: BamMC406_1747, BamMC406_2799.

## Reaction sequence 3
(1) Glycine + Lipoylprotein <=> [Protein]-S8-aminomethyldihydrolipoyllysine + CO2 (R03425, EC 1.4.4.2). Catalysed by glycine cleavage system P protein (glycine dehydrogenase): BamMC406_0143.
(2) [Protein]-S8-aminomethyldihydrolipoyllysine + Tetrahydrofolate <=> Dihydrolipoylprotein + 5,10-Methylenetetrahydrofolate + Ammonia (R04125, EC 2.1.2.10). Catalysed by glycine cleavage system T protein (aminomethyltransferase): BamMC406_0145.
(3) Dihydrolipoylprotein <=> Lipoylprotein. Dihydrolipoylprotein + NAD+ <=> Lipoylprotein + NADH + H+ (R03815, EC 1.8.1.4). Catalysed by dihydrolipoyl dehydrogenase: BamMC406_1137, BamMC406_1432, BamMC406_2045.
(4) From the substrate of step 2: Glycine + Tetrahydrofolate => Ammonia + 5,10-Methylenetetrahydrofolate. Glycine + Tetrahydrofolate + NAD+ <=> 5,10-Methylenetetrahydrofolate + Ammonia + CO2 + NADH + H+ (R01221, EC 1.4.1.27). Catalysed by glycine cleavage system P protein (glycine dehydrogenase): BamMC406_0143; dihydrolipoyl dehydrogenase: BamMC406_1137, BamMC406_1432, BamMC406_2045; glycine cleavage system T protein (aminomethyltransferase): BamMC406_0145; glycine cleavage system H protein: BamMC406_0144.

## Further reactions
* Links Enzyme N6-(dihydrolipoyl)lysine + 2-Methylpropanoyl-CoA and [Dihydrolipoyllysine-residue (2-methylpropanoyl)transferase] S-(2-methylpropanoyl)dihydrolipoyllysine. 2-Methylpropanoyl-CoA + Enzyme N6-(dihydrolipoyl)lysine <=> CoA + [Dihydrolipoyllysine-residue (2-methylpropanoyl)transferase] S-(2-methylpropanoyl)dihydrolipoyllysine (R02662, EC 2.3.1.168). Catalysed by 2-oxoisovalerate dehydrogenase E2 component (dihydrolipoyl transacylase): BamMC406_1136.
* Links Enzyme N6-(dihydrolipoyl)lysine + (S)-2-Methylbutanoyl-CoA and [Dihydrolipoyllysine-residue (2-methylpropanoyl)transferase] S-(2-methylbutanoyl)dihydrolipoyllysine. (S)-2-Methylbutanoyl-CoA + Enzyme N6-(dihydrolipoyl)lysine <=> CoA + [Dihydrolipoyllysine-residue (2-methylpropanoyl)transferase] S-(2-methylbutanoyl)dihydrolipoyllysine (R03174, EC 2.3.1.168). Catalysed by 2-oxoisovalerate dehydrogenase E2 component (dihydrolipoyl transacylase): BamMC406_1136.
* Links Enzyme N6-(dihydrolipoyl)lysine + 3-Methylbutanoyl-CoA and [Dihydrolipoyllysine-residue (2-methylpropanoyl)transferase] S-(3-methylbutanoyl)dihydrolipoyllysine. 3-Methylbutanoyl-CoA + Enzyme N6-(dihydrolipoyl)lysine <=> CoA + [Dihydrolipoyllysine-residue (2-methylpropanoyl)transferase] S-(3-methylbutanoyl)dihydrolipoyllysine (R04097, EC 2.3.1.168). Catalysed by 2-oxoisovalerate dehydrogenase E2 component (dihydrolipoyl transacylase): BamMC406_1136.
* 2-Oxoglutarate + Thiamin diphosphate => 3-Carboxy-1-hydroxypropyl-ThPP. 2-Oxoglutarate + Thiamin diphosphate <=> 3-Carboxy-1-hydroxypropyl-ThPP + CO2 (R00621, EC 1.2.4.2). Catalysed by 2-oxoglutarate dehydrogenase E1 component: BamMC406_1430.
* 3-Carboxy-1-hydroxypropyl-ThPP + Enzyme N6-(lipoyl)lysine <=> [Dihydrolipoyllysine-residue succinyltransferase] S-succinyldihydrolipoyllysine + Thiamin diphosphate (R03316, EC 1.2.4.2). Catalysed by 2-oxoglutarate dehydrogenase E1 component: BamMC406_1430.
* Links Thiamin diphosphate + 3-Methyl-2-oxobutanoic acid and 2-Methyl-1-hydroxypropyl-ThPP. 3-Methyl-2-oxobutanoic acid + Thiamin diphosphate <=> 2-Methyl-1-hydroxypropyl-ThPP + CO2 (R07599, EC 1.2.4.4). Catalysed by 2-oxoisovalerate dehydrogenase E1 component subunit alpha: BamMC406_1134; 2-oxoisovalerate dehydrogenase E1 component subunit beta: BamMC406_1135.
* Links 2-Methyl-1-hydroxypropyl-ThPP + Enzyme N6-(lipoyl)lysine and Thiamin diphosphate + [Dihydrolipoyllysine-residue (2-methylpropanoyl)transferase] S-(2-methylpropanoyl)dihydrolipoyllysine. 2-Methyl-1-hydroxypropyl-ThPP + Enzyme N6-(lipoyl)lysine <=> [Dihydrolipoyllysine-residue (2-methylpropanoyl)transferase] S-(2-methylpropanoyl)dihydrolipoyllysine + Thiamin diphosphate (R07600, EC 1.2.4.4). Catalysed by 2-oxoisovalerate dehydrogenase E1 component subunit alpha: BamMC406_1134; 2-oxoisovalerate dehydrogenase E1 component subunit beta: BamMC406_1135.
* Links Thiamin diphosphate + 4-Methyl-2-oxopentanoate and 3-Methyl-1-hydroxybutyl-ThPP. 4-Methyl-2-oxopentanoate + Thiamin diphosphate <=> 3-Methyl-1-hydroxybutyl-ThPP + CO2 (R07601, EC 1.2.4.4). Catalysed by 2-oxoisovalerate dehydrogenase E1 component subunit alpha: BamMC406_1134; 2-oxoisovalerate dehydrogenase E1 component subunit beta: BamMC406_1135.
* Links 3-Methyl-1-hydroxybutyl-ThPP + Enzyme N6-(lipoyl)lysine and Thiamin diphosphate + [Dihydrolipoyllysine-residue (2-methylpropanoyl)transferase] S-(3-methylbutanoyl)dihydrolipoyllysine. 3-Methyl-1-hydroxybutyl-ThPP + Enzyme N6-(lipoyl)lysine <=> [Dihydrolipoyllysine-residue (2-methylpropanoyl)transferase] S-(3-methylbutanoyl)dihydrolipoyllysine + Thiamin diphosphate (R07602, EC 1.2.4.4). Catalysed by 2-oxoisovalerate dehydrogenase E1 component subunit alpha: BamMC406_1134; 2-oxoisovalerate dehydrogenase E1 component subunit beta: BamMC406_1135.
* Links Thiamin diphosphate + (S)-3-Methyl-2-oxopentanoic acid and 2-Methyl-1-hydroxybutyl-ThPP. (S)-3-Methyl-2-oxopentanoic acid + Thiamin diphosphate <=> 2-Methyl-1-hydroxybutyl-ThPP + CO2 (R07603, EC 1.2.4.4). Catalysed by 2-oxoisovalerate dehydrogenase E1 component subunit alpha: BamMC406_1134; 2-oxoisovalerate dehydrogenase E1 component subunit beta: BamMC406_1135.
* Links 2-Methyl-1-hydroxybutyl-ThPP + Enzyme N6-(lipoyl)lysine and Thiamin diphosphate + [Dihydrolipoyllysine-residue (2-methylpropanoyl)transferase] S-(2-methylbutanoyl)dihydrolipoyllysine. 2-Methyl-1-hydroxybutyl-ThPP + Enzyme N6-(lipoyl)lysine <=> [Dihydrolipoyllysine-residue (2-methylpropanoyl)transferase] S-(2-methylbutanoyl)dihydrolipoyllysine + Thiamin diphosphate (R07604, EC 1.2.4.4). Catalysed by 2-oxoisovalerate dehydrogenase E1 component subunit alpha: BamMC406_1134; 2-oxoisovalerate dehydrogenase E1 component subunit beta: BamMC406_1135.
* [Dihydrolipoyllysine-residue succinyltransferase] S-glutaryldihydrolipoyllysine => Enzyme N6-(dihydrolipoyl)lysine + Glutaryl-CoA. Glutaryl-CoA + Enzyme N6-(dihydrolipoyl)lysine <=> CoA + [Dihydrolipoyllysine-residue succinyltransferase] S-glutaryldihydrolipoyllysine (R02571, EC 2.3.1.61). Catalysed by 2-oxoglutarate dehydrogenase E2 component (dihydrolipoamide succinyltransferase): BamMC406_1431.
* [Dihydrolipoyllysine-residue succinyltransferase] S-succinyldihydrolipoyllysine => Succinyl-CoA + Enzyme N6-(dihydrolipoyl)lysine. Succinyl-CoA + Enzyme N6-(dihydrolipoyl)lysine <=> CoA + [Dihydrolipoyllysine-residue succinyltransferase] S-succinyldihydrolipoyllysine (R02570, EC 2.3.1.61). Catalysed by 2-oxoglutarate dehydrogenase E2 component (dihydrolipoamide succinyltransferase): BamMC406_1431.

## Compounds on the reference map, across all species
CO2; Ammonia; Pyruvate; Acetyl-CoA; 2-Oxoglutarate; Glycine; Thiamin diphosphate; Succinyl-CoA; Tetrahydrofolate; 3-Methyl-2-oxobutanoic acid; 5,10-Methylenetetrahydrofolate; 4-Methyl-2-oxopentanoate; 2-Oxoadipate; Glutaryl-CoA; 2-Methylpropanoyl-CoA; (S)-3-Methyl-2-oxopentanoic acid; [Protein]-S8-aminomethyldihydrolipoyllysine; Octanoyl-CoA; Lipoylprotein; Dihydrolipoate; 3-Methylbutanoyl-CoA; Dihydrolipoylprotein; 2-(alpha-Hydroxyethyl)thiamine diphosphate; 3-Carboxy-1-hydroxypropyl-ThPP; Octanoyl-[acp]; [Dihydrolipoyllysine-residue succinyltransferase] S-glutaryldihydrolipoyllysine; Octanoic acid; Enzyme N6-(lipoyl)lysine; Enzyme N6-(dihydrolipoyl)lysine; 3-Methyl-1-hydroxybutyl-ThPP; [Dihydrolipoyllysine-residue (2-methylpropanoyl)transferase] S-(3-methylbutanoyl)dihydrolipoyllysine; 2-Methyl-1-hydroxypropyl-ThPP; [Dihydrolipoyllysine-residue (2-methylpropanoyl)transferase] S-(2-methylpropanoyl)dihydrolipoyllysine; 2-Methyl-1-hydroxybutyl-ThPP; [Dihydrolipoyllysine-residue (2-methylpropanoyl)transferase] S-(2-methylbutanoyl)dihydrolipoyllysine; (S)-2-Methylbutanoyl-CoA; Lipoyl-AMP; (R)-Lipoate; [Dihydrolipoyllysine-residue succinyltransferase] S-succinyldihydrolipoyllysine; [Dihydrolipoyllysine-residue acetyltransferase] S-acetyldihydrolipoyllysine; [Glycine cleavage system H]-N6-octanoyl-L-lysine; [Lipoyl-carrier protein E2]-N6-octanoyl-L-lysine; Dihydrolipoyl-AMP; 4-Carboxy-1-hydroxybutyryl-ThPP

This pathway is Lipoic acid metabolism - Burkholderia ambifaria MC40-6.
KEGG pathway bac00785
Class: Metabolism > Metabolism of cofactors and vitamins

## Modules complete in this genome
* Glycine cleavage system (M00621)
* Pyruvate oxidation, pyruvate => acetyl-CoA (M00307)
* Lipoic acid biosynthesis, plants and bacteria, octanoyl-ACP => dihydrolipoyl-E2/H (M00881)

## Related pathways
* Citrate cycle (TCA cycle); Fatty acid biosynthesis; Glycine, serine and threonine metabolism; Valine, leucine and isoleucine degradation; Lysine degradation; Pyruvate metabolism
